One subsystem of AGORA2 Escherichia coli KTE170, a genome-scale metabolic model of Escherichia coli KTE170, version 2.01: 32 reactions and 37 genes.

1. acyl-CoA dehydrogenase (Isobutiryl-CoA), EC 1.3.8.1
   2 isobutyryl-CoA(4-) + O2 → 2 2-Methylprop-2-enoyl-CoA + 2 Water  (cytosol)
   Genes: A31O_RS20820

2. (2S)-alpha-Leucine 2,3-aminomutase
   L-leucine ⇌ (3R)-beta-Leucine  (cytosol)
   Genes: A31O_RS09470

3. dihydroxy-acid dehydratase (2,3-dihydroxy-3-methylbutanoate), EC 4.2.1.9
   (R)-2,3-Dihydroxy-3-methylbutanoate → 3-methyl-2-oxobutanoate + Water  (cytosol)
   Genes: 1182737.3.4872.peg

4. 3-methyl-2-oxobutanoate synthase, EC 2.3.3.13, 4.1.3.12
   3-Carboxy-3-hydroxy-4-methylpentanoate + Coenzyme A + proton ⇌ 3-methyl-2-oxobutanoate + Acetyl-CoA + Water  (cytosol)
   Genes: 1182737.3.669.peg

5. Valine Transaminase, EC 2.6.1.42, 2.6.1.6
   2-Oxoglutarate + L-valine ⇌ 3-methyl-2-oxobutanoate + L-glutamate  (cytosol)
   Genes: 1182737.3.4871_18.peg

6. Valine-pyruvate aminotransferase, reversible, EC 2.6.1.66
   Pyruvate + L-valine ⇌ 3-methyl-2-oxobutanoate + L-alanine  (cytosol)
   Genes: 1182737.3.4662.peg

7. Isoleucine Transaminase, EC 2.6.1.42
   2-Oxoglutarate + L-isoleucine ⇌ 3-methyl-2-oxopentanoate + L-glutamate  (cytosol)
   Genes: 1182737.3.4871_18.peg

8. 2-oxoisovalerate dehydrogenase (acylating; 3-methyl-2-oxopentanoate), EC 1.2.1.25
   3-methyl-2-oxopentanoate + Coenzyme A + Nicotinamide adenine dinucleotide → 2-methylbutanoyl-CoA(4-) + Carbon dioxide + Nicotinamide adenine dinucleotide - reduced  (cytosol)

9. (S)-2-methylbutanoyl-CoA:oxygen 2,3-oxidoreductase, EC 1.3.8.1
   2 2-methylbutanoyl-CoA(4-) + O2 → 2 2-methylcrotonoyl-CoA(4-) + 2 Water  (cytosol)
   Genes: A31O_RS20820

10. Leucine Transaminase, EC 2.6.1.42, 2.6.1.6, 2.6.1.67
   2-Oxoglutarate + L-leucine ⇌ 4-methyl-2-oxopentanoate + L-glutamate  (cytosol)
   Genes: 1182737.3.4871_18.peg

11. 2-oxoisovalerate dehydrogenase (acylating; 4-methyl-2-oxopentaoate), EC 1.2.1.25
   4-methyl-2-oxopentanoate + Coenzyme A + Nicotinamide adenine dinucleotide ⇌ Carbon dioxide + Isovaleryl-CoA + Nicotinamide adenine dinucleotide - reduced  (cytosol)

12. 3 hydroxyisobutyrate dehydrogenase, EC 1.1.1.31
   3-hydroxy-2-methylpropanoate + Nicotinamide adenine dinucleotide → 2-methyl-3-oxopropanoate + proton + Nicotinamide adenine dinucleotide - reduced  (cytosol)
   Genes: A31O_RS01405 or A31O_RS09115

13. (2R,3S)-3-methylmalate:NAD+ oxidoreductase
   D-erythro-3-Methylmalate + Nicotinamide adenine dinucleotide → 2-Oxobutanoate + Carbon dioxide + Nicotinamide adenine dinucleotide - reduced  (cytosol)
   Genes: 1182737.3.668.peg

14. (S)-2-Aceto-2-hydroxybutanoate pyruvate-lyase (carboxylating), EC 2.2.1.6
   2-Oxobutanoate + Hydroxy ethyl Thiamin diphosphate ⇌ (S)-2-Aceto-2-hydroxybutanoate + Thiamine diphosphate  (cytosol)
   Genes: 1182737.3.4777_7.peg or 1182737.3.4778_6.peg or 1182737.3.4869_6.peg or 1182737.3.4870_7.peg or 1182737.3.674_6.peg or 1182737.3.675_7.peg

15. (S)-2-Aceto-2-hydroxybutanoate isomerase, EC 1.1.1.86, 5.4.99.3
   (S)-2-Aceto-2-hydroxybutanoate ⇌ (R)-3-Hydroxy-3-methyl-2-oxopentanoate  (cytosol)
   Genes: (A31O_RS01745 or WP_000024951.1) or (WP_000024951.1 or A31O_RS01745)

16. (R)-2,3-Dihydroxy-3-methylpentanoate:NADP+ oxidoreductase, EC 1.1.1.86
   (R)-2,3-Dihydroxy-3-methylpentanoate + Nicotinamide adenine dinucleotide phosphate ⇌ (R)-3-Hydroxy-3-methyl-2-oxopentanoate + proton + Nicotinamide adenine dinucleotide phosphate - reduced  (cytosol)
   Genes: (A31O_RS01745 or WP_000024951.1) or (A31O_RS01745 or WP_000024951.1)

17. ketol-acid reductoisomerase (2-Acetolactate), EC 1.1.1.86
   (S)-2-Aceto-2-hydroxybutanoate + proton + Nicotinamide adenine dinucleotide phosphate - reduced ⇌ (R)-2,3-Dihydroxy-3-methylpentanoate + Nicotinamide adenine dinucleotide phosphate  (cytosol)
   Genes: 1182737.3.4875.peg

18. Dihydroxy-acid dehydratase (2,3-dihydroxy-3-methylpentanoate), EC 4.2.1.9
   (R)-2,3-Dihydroxy-3-methylpentanoate → 3-methyl-2-oxopentanoate + Water  (cytosol)
   Genes: 1182737.3.4872.peg

19. pyruvatethiamin diphosphate acetaldehydetransferase, EC 2.2.1.6
   proton + Pyruvate + Thiamine diphosphate → Carbon dioxide + Hydroxy ethyl Thiamin diphosphate  (cytosol)
   Genes: ((A31O_RS02225 or A31O_RS21640 or A31O_RS01775) and (A31O_RS02230 or WP_001252744.1 or A31O_RS01770 or A31O_RS21635)) or (A31O_RS21470 or WP_000003820.1) or WP_000168467.1

20. 2-Acetolactate pyruvate-lyase (carboxylating), EC 2.2.1.6
   (S)-2-Acetolactate + Thiamine diphosphate ⇌ Hydroxy ethyl Thiamin diphosphate + Pyruvate  (cytosol)
   Genes: 1182737.3.4777_7.peg or 1182737.3.4778_6.peg or 1182737.3.4869_6.peg or 1182737.3.4870_7.peg or 1182737.3.674_6.peg or 1182737.3.675_7.peg

21. acetolactate synthase, EC 2.2.1.6
   proton + 2 Pyruvate → (S)-2-Acetolactate + Carbon dioxide  (cytosol)
   Genes: WP_000168467.1

22. (S)-2-Acetolactate isomerase, EC 5.4.99.3, 1.1.1.86
   (S)-2-Acetolactate ⇌ 2-Oxo-3-hydroxyisovalerate  (cytosol)
   Genes: 1182737.3.4875.peg

23. ketol-acid reductoisomerase (2,3-dihydroxy-3-methylbutanoate), EC 1.1.1.86
   (R)-2,3-Dihydroxy-3-methylbutanoate + Nicotinamide adenine dinucleotide phosphate ⇌ 2-Oxo-3-hydroxyisovalerate + proton + Nicotinamide adenine dinucleotide phosphate - reduced  (cytosol)
   Genes: 1182737.3.4875.peg

24. ketol-acid reductoisomerase (2,3-dihydroxy-3-methylbutanoate), EC 1.1.1.86
   (R)-2,3-Dihydroxy-3-methylbutanoate + Nicotinamide adenine dinucleotide phosphate ⇌ (S)-2-Acetolactate + proton + Nicotinamide adenine dinucleotide phosphate - reduced  (cytosol)
   Genes: 1182737.3.4875.peg

25. Lipoamide synthase, EC 1.2.4.1
   S-Acetyldihydrolipoamide + Thiamine diphosphate → Hydroxy ethyl Thiamin diphosphate + lipoamide  (cytosol)
   Genes: WP_000003820.1 or A31O_RS21470

26. 3-isopropylmalate dehydrogenase (EC 1.1.1.85)
   3-Carboxy-2-hydroxy-4-methylpentanoate + Nicotinamide adenine dinucleotide ⇌ 3-Carboxy-4-methyl-2-oxopentanoate + proton + Nicotinamide adenine dinucleotide - reduced  (cytosol)
   Genes: 1182737.3.668.peg

27. 2-Oxo-4-methyl-3-carboxypentanoate decarboxylation, EC 1.1.1.85
   3-Carboxy-4-methyl-2-oxopentanoate + proton → 4-methyl-2-oxopentanoate + Carbon dioxide  (cytosol)

28. 3-isopropylmalate dehydratase, EC 4.2.1.33
   3-Carboxy-2-hydroxy-4-methylpentanoate ⇌ 2-Isopropylmaleate + Water  (cytosol)
   Genes: 1182737.3.666_16.peg or 1182737.3.667_15.peg

29. 2-isopropylmalate hydratase, EC 4.2.1.33
   2-Isopropylmaleate + Water ⇌ 3-Carboxy-3-hydroxy-4-methylpentanoate  (cytosol)
   Genes: 1182737.3.666_16.peg or 1182737.3.667_15.peg

30. 2-Methylacetyl-CoA thiolase, EC 2.3.1.16
   2-methylacetoacetyl-CoA(4-) + Coenzyme A → Acetyl-CoA + Propanoyl-CoA  (cytosol)
   Genes: A31O_RS09685 or A31O_RS09110 or WP_000438702.1 or A31O_RS01410 or WP_000531919.1

31. Methylmalonyl Coenzyme A Decarboxylase, EC 4.1.1.9
   proton + (S)-methylmalonyl-CoA(5-) → Carbon dioxide + Propanoyl-CoA  (cytosol)
   Genes: WP_000122080.1 or A31O_RS06335

32. (2R,3S)-2-methylmalyl-CoA hydro-lyase (2-methylfumaryl-CoA-forming)
   L-erythro-3-Methylmalyl-CoA ⇌ Water + proton + Mesaconyl-CoA  (cytosol)
   Genes: A31O_RS09115 or A31O_RS01405

Genes: A31O_RS01745, WP_000024951.1, 1182737.3.669.peg, 1182737.3.4777_7.peg, 1182737.3.4778_6.peg, 1182737.3.4869_6.peg, 1182737.3.4870_7.peg, 1182737.3.674_6.peg, 1182737.3.675_7.peg, WP_000168467.1, A31O_RS02225, A31O_RS21640, A31O_RS01775, A31O_RS02230, WP_001252744.1, A31O_RS01770, A31O_RS21635, A31O_RS21470, WP_000003820.1, A31O_RS20820, 1182737.3.4875.peg, A31O_RS09470, 1182737.3.4872.peg, A31O_RS01405, A31O_RS09115, 1182737.3.4871_18.peg, 1182737.3.668.peg, 1182737.3.666_16.peg, 1182737.3.667_15.peg, A31O_RS09685, A31O_RS09110, WP_000438702.1, A31O_RS01410, WP_000531919.1, WP_000122080.1, A31O_RS06335, 1182737.3.4662.peg

Subsystem: Valine, leucine, and isoleucine metabolism